One subsystem of 1055532.3 (emmamglass/PATHGENN), a genome-scale metabolic model of Helicobacter pylori Aklavik86: 18 reactions and 13 genes.
The model file names no subsystems; reactions are grouped by the subsystem or pathway that their identifiers have in BiGG, VMH, KEGG or MetaCyc, so a group may be only a fragment of its pathway.
Gene identifiers with a prefix, such as csc:Csac_2481, appear to be sequence matches in KEGG and can belong to other species.

1. R08774, EC 2.1.1.201
   S-Adenosyl-L-methionine + 2-Polyprenyl-6-methoxy-1,4-benzoquinone <=> 2-Polyprenyl-3-methyl-6-methoxy-1,4-benzoquinone + S-Adenosyl-homocysteine + H+  (cytosol)
   Genes: csc:Csac_2481 or hpt:HPSAT_07140

2. S-Adenosyl-L-Methione:Demethylmenaquinone Methyltransferase, EC 2.1.1.163
   2dmmq7 + S-Adenosyl-L-methionine <=> mql7 + S-Adenosyl-homocysteine + H+  (cytosol)
   Genes: csc:Csac_2481 or hpt:HPSAT_07140

3. S-adenosyl-L-methione:demethylmenaquinol methyltransferase, EC 2.1.1.163
   Demethylmenaquinol + S-Adenosyl-L-methionine <=> Menaquinol + S-Adenosyl-homocysteine + H+  (cytosol)
   Genes: csc:Csac_2481 or hpt:HPSAT_07140

4. R05614, EC 2.1.1.64
   2-Octaprenyl-3-methyl-5-hydroxy-6-methoxy-1,4-benzoquinone + S-Adenosyl-L-methionine <=> Ubiquinone-8 + S-Adenosyl-homocysteine + 3 H+  (cytosol)
   Genes: tig:THII_0670

5. S-Adenosyl-L-Methionine:3-(All-Trans-Octaprenyl)Benzene-1,2-Diol 2-O-Methyltransferase, EC 2.1.1.222
   2-Octaprenyl-6-hydroxyphenol + S-Adenosyl-L-methionine <=> 2-Octaprenyl-6-methoxyphenol + S-Adenosyl-homocysteine + H+  (cytosol)
   Genes: tig:THII_0670

6. S-Adenosyl-L-Methionine:3-Polyprenylcatechol 1-O-Methyltransferase;, EC 2.1.1.-, 2.1.1.222
   3-Polyprenylcatechol + S-Adenosyl-L-methionine <=> 2-Polyprenyl-6-methoxyphenol + S-Adenosyl-homocysteine + H+  (cytosol)
   Genes: tig:THII_0670

7. R08781, EC 2.1.1.114, 2.1.1.64
   2-Polyprenyl-3-methyl-5-hydroxy-6-methoxy-1,4-benzoquinone + S-Adenosyl-L-methionine <=> S-Adenosyl-homocysteine + Q  (cytosol)
   Genes: tig:THII_0670

8. Nadh:Menaquinone Oxidoreductase, EC 1.6.5.2
   NADH + H+ + mql7 <=> NAD + Menaquinol  (cytosol)
   Genes: nfl:COO91_09406

9. rxn03397_c, EC 2.1.1.201
   2-Octaprenyl-6-methoxy-1,4-benzoquinone + S-Adenosyl-L-methionine => 2-Octaprenyl-3-methyl-6-methoxy-1,4-benzoquinone + S-Adenosyl-homocysteine + H+  (cytosol)
   Genes: csc:Csac_2481 or hpt:HPSAT_07140

10. rxn04674, EC 2.1.1.163
   Demethylphylloquinone + S-Adenosyl-L-methionine => Vitamin K1 + S-Adenosyl-homocysteine + H+  (cytosol)
   Genes: csc:Csac_2481 or hpt:HPSAT_07140

11. 4-Hydroxybenzoyl-CoA hydrolase, EC 3.1.2.23
   4-Hydroxybenzoyl-CoA + H2O => CoA + H+ + 4-Hydroxybenzoate  (cytosol)
   Genes: ebh:BSEPE_1076

12. All-Trans-Octaprenyl-Diphosphate:4-Hydroxybenzoate 3-Octaprenyltransferase, EC 2.5.1.-, 2.5.1.39
   4-Hydroxybenzoate + Farnesylfarnesylgeraniol => 3-Octaprenyl-4-hydroxybenzoate + PPi + H+  (cytosol)
   Genes: hpyk:HPAKL86_06835

13. Polyisopentenylpyrolinate:4-hydroxybenzoate nonaprenyltransferase, EC 2.5.1.-, 2.5.1.39
   Polyprenyl diphosphate + 4-Hydroxybenzoate <=> 4-Hydroxy-3-polyprenylbenzoate + PPi + H+  (cytosol)
   Genes: hpyk:HPAKL86_06835

14. 4-hydroxy-3-polyprenylbenzoate carboxy-lyase, EC 4.1.1.-
   2-Polyprenylphenol + CO2 <=> H+ + 4-Hydroxy-3-polyprenylbenzoate  (cytosol)
   Genes: hpyk:HPAKL86_05640 or hps:HPSH_07560

15. RXN-2562, EC 2.1.1.95
   delta-Tocopherol + S-Adenosyl-L-methionine => beta-Tocopherol + S-Adenosyl-homocysteine + H+  (cytosol)
   Genes: moc:BB934_00915

16. S-adenosyl-L-methionine:gamma-tocopherol 5-O-methyltransferase, EC 2.1.1.95
   gamma-Tocopherol + S-Adenosyl-L-methionine => Vitamin E + S-Adenosyl-homocysteine + H+  (cytosol)
   Genes: moc:BB934_00915

17. Tyrosine Transaminase, EC 2.6.1.1, 2.6.1.5, 2.6.1.57
   L-Tyrosine + 2-Oxoglutarate <=> L-Glutamate + p-hydroxyphenylpyruvate  (cytosol)
   Genes: hpyk:HPAKL86_04320 or mdv:C5Q96_00430

18. R08588, EC 1.21.-.-
   Dehypoxanthine futalosine => Cyclic de-hypoxanthine futalosine + 2 H+  (cytosol)
   Genes: saf:SULAZ_1656 or hpyk:HPAKL86_04245

Subsystem: Ubiquinone and other terpenoid-quinone biosynthesis